Glycine and Serine Metabolism in Escherichia coli str. K-12 substr. MG1655
Subsystem of iML1515_TRBA (SchubertP/DeleteriousGenes), a genome-scale metabolic model of Escherichia coli str. K-12 substr. MG1655. It holds 32 reactions and 21 genes.
The model file names no subsystems; reactions are grouped by the subsystem or pathway that their identifiers have in BiGG, VMH, KEGG or MetaCyc, so a group may be only a fragment of its pathway.

reaction | equation | compartment | EC | gene rule | PMID
GLYCK2: Glycerate kinase | ATP + (R)-Glycerate => D-Glycerate 2-phosphate + ADP + H+ + flux forward coupling for R_GLYCK2 + fwd efficiency GLYCK2_enzyme | cytosol | 2.7.1.165, 2.7.1.31 | garK [b3124] | -
SARCOX: Sarcosine oxidase | H2O + O2 + Sarcosine => Formaldehyde + Glycine + Hydrogen peroxide + flux forward coupling for R_SARCOX + fwd efficiency SARCOX_enzyme | cytosol | 1.5.3.1 | solA [b1059] | -
GLYAT: Glycine C-acetyltransferase | Acetyl-CoA + Glycine => L-2-Amino-3-oxobutanoate + Coenzyme A + flux forward coupling for R_GLYAT + fwd efficiency GLYAT_enzyme | cytosol | 2.3.1.29, 2.3.1.37 | kbl [b3617] | -
GLYAT_REV: Glycine C-acetyltransferase (rev) | L-2-Amino-3-oxobutanoate + Coenzyme A => Acetyl-CoA + Glycine + flux reverse coupling for R_GLYAT + rev efficiency GLYAT_enzyme | cytosol | 2.3.1.29, 2.3.1.37 | kbl [b3617] | -
GHMT2r_REV: Glycine hydroxymethyltransferase, reversible (rev) | Glycine + H2O + 5,10-Methylenetetrahydrofolate => L-Serine + 5,6,7,8-Tetrahydrofolate + flux reverse coupling for R_GHMT2r + rev efficiency GHMT2r_enzyme | cytosol | 2.1.2.1 | glyA [b2551] | -
GHMT2r: Glycine hydroxymethyltransferase, reversible | L-Serine + 5,6,7,8-Tetrahydrofolate => Glycine + H2O + 5,10-Methylenetetrahydrofolate + flux forward coupling for R_GHMT2r + fwd efficiency GHMT2r_enzyme | cytosol | 2.1.2.1 | glyA [b2551] | -
4HTHRA_REV: 4-hydroxy-L-threonine aldolase (rev) | Glycolaldehyde + Glycine => 4-Hydroxy-L-threonine + flux reverse coupling for R_4HTHRA + rev efficiency 4HTHRA_enzyme | cytosol | - | ltaE [b0870] | -
4HTHRA: 4-hydroxy-L-threonine aldolase | 4-Hydroxy-L-threonine => Glycolaldehyde + Glycine + flux forward coupling for R_4HTHRA + fwd efficiency 4HTHRA_enzyme | cytosol | - | ltaE [b0870] | -
4HTHRK: 4-Hydroxy-L-threonine kinase | 4-Hydroxy-L-threonine + ATP => ADP + H+ + O-Phospho-4-hydroxy-L-threonine + flux forward coupling for R_4HTHRK + fwd efficiency 4HTHRK_enzyme | cytosol | 2.7.1 | thrB [b0003] | -
LSERDHr: L-serine dehydrogenase | Nicotinamide adenine dinucleotide phosphate + L-Serine => 2-Aminomalonate semialdehyde + H+ + Nicotinamide adenine dinucleotide phosphate - reduced + flux forward coupling for R_LSERDHr + fwd efficiency LSERDHr_enzyme | cytosol | 1.1.1.276 | ydfG [b1539] | -
LSERDHr_REV: L-serine dehydrogenase (rev) | 2-Aminomalonate semialdehyde + H+ + Nicotinamide adenine dinucleotide phosphate - reduced => Nicotinamide adenine dinucleotide phosphate + L-Serine + flux reverse coupling for R_LSERDHr + rev efficiency LSERDHr_enzyme | cytosol | 1.1.1.276 | ydfG [b1539] | -
SERD_L_iso1: L-serine deaminase (iso1) | L-Serine => Ammonium + Pyruvate + flux forward coupling for R_SERD_L + fwd efficiency SERD_L_iso1_enzyme | cytosol | 4.3.1.15, 4.3.1.17, 4.3.1.19 | sdaA [b1814] | -
SERD_L_iso2: L-serine deaminase (iso2) | L-Serine => Ammonium + Pyruvate + flux forward coupling for R_SERD_L + fwd efficiency SERD_L_iso2_enzyme | cytosol | 4.3.1.15, 4.3.1.17, 4.3.1.19 | sdaB [b2797] | -
SERD_L_iso3: L-serine deaminase (iso3) | L-Serine => Ammonium + Pyruvate + flux forward coupling for R_SERD_L + fwd efficiency SERD_L_iso3_enzyme | cytosol | 4.3.1.15, 4.3.1.17, 4.3.1.19 | tdcB [b3117] | -
SERD_L_iso4: L-serine deaminase (iso4) | L-Serine => Ammonium + Pyruvate + flux forward coupling for R_SERD_L + fwd efficiency SERD_L_iso4_enzyme | cytosol | 4.3.1.15, 4.3.1.17, 4.3.1.19 | tnaA [b3708] | -
SERD_L_iso5: L-serine deaminase (iso5) | L-Serine => Ammonium + Pyruvate + flux forward coupling for R_SERD_L + fwd efficiency SERD_L_iso5_enzyme | cytosol | 4.3.1.15, 4.3.1.17, 4.3.1.19 | tdcG [b4471] | -
DSERDHr_REV: D-serine dehydrogenase (rev) | 2-Aminomalonate semialdehyde + H+ + Nicotinamide adenine dinucleotide phosphate - reduced => Nicotinamide adenine dinucleotide phosphate + D-Serine + flux reverse coupling for R_DSERDHr + rev efficiency DSERDHr_enzyme | cytosol | - | ydfG [b1539] | -
SERD_D: D-serine deaminase | D-Serine => Ammonium + Pyruvate + flux forward coupling for R_SERD_D + fwd efficiency SERD_D_enzyme | cytosol | 4.3.1.18 | dsdA [b2366] | -
DSERDHr: D-serine dehydrogenase | Nicotinamide adenine dinucleotide phosphate + D-Serine => 2-Aminomalonate semialdehyde + H+ + Nicotinamide adenine dinucleotide phosphate - reduced + flux forward coupling for R_DSERDHr + fwd efficiency DSERDHr_enzyme | cytosol | - | ydfG [b1539] | -
MTRPOX: N-methyltryptophan oxidase | N-Methyltryptophan + H2O + O2 => Formaldehyde + Hydrogen peroxide + L-Tryptophan + flux forward coupling for R_MTRPOX + fwd efficiency MTRPOX_enzyme | cytosol | 1.5.3.2 | solA [b1059] | -
PGCD: Phosphoglycerate dehydrogenase | 3-Phospho-D-glycerate + Nicotinamide adenine dinucleotide => 3-Phosphohydroxypyruvate + H+ + Nicotinamide adenine dinucleotide - reduced + flux forward coupling for R_PGCD + fwd efficiency PGCD_enzyme | cytosol | 1.1.1.95 | serA [b2913] | -
PSERT: Phosphoserine transaminase | 3-Phosphohydroxypyruvate + L-Glutamate => 2-Oxoglutarate + O-Phospho-L-serine + flux forward coupling for R_PSERT + fwd efficiency PSERT_enzyme | cytosol | 2.6.1.52 | serC [b0907] | -
AHGDx_REV: (S)-alpha-hydroxyglutarate dehydrogenase (rev) | 2-Oxoglutarate + H+ + Nicotinamide adenine dinucleotide - reduced => (S)-2-Hydroxyglutarate + Nicotinamide adenine dinucleotide + flux reverse coupling for R_AHGDx + rev efficiency AHGDx_enzyme | cytosol | 1.1.1.272, 1.1.1.399 | serA [b2913] | -
AHGDx: (S)-alpha-hydroxyglutarate dehydrogenase | (S)-2-Hydroxyglutarate + Nicotinamide adenine dinucleotide => 2-Oxoglutarate + H+ + Nicotinamide adenine dinucleotide - reduced + flux forward coupling for R_AHGDx + fwd efficiency AHGDx_enzyme | cytosol | 1.1.1.272, 1.1.1.399 | serA [b2913] | -
ARHGDx_REV: (R)-alpha-hydroxyglutarate dehydrogenase (rev) | 2-Oxoglutarate + H+ + Nicotinamide adenine dinucleotide - reduced => Nicotinamide adenine dinucleotide + (R)-2-Hydroxyglutarate + flux reverse coupling for R_ARHGDx + rev efficiency ARHGDx_enzyme | cytosol | - | serA [b2913] | -
ARHGDx: (R)-alpha-hydroxyglutarate dehydrogenase | Nicotinamide adenine dinucleotide + (R)-2-Hydroxyglutarate => 2-Oxoglutarate + H+ + Nicotinamide adenine dinucleotide - reduced + flux forward coupling for R_ARHGDx + fwd efficiency ARHGDx_enzyme | cytosol | - | serA [b2913] | -
SHGO: S-2-hydroxyglutarate oxidase | (S)-2-Hydroxyglutarate + O2 => 2-Oxoglutarate + Hydrogen peroxide + flux forward coupling for R_SHGO + fwd efficiency SHGO_enzyme | cytosol | - | lhgD [b2660] | -
PSP_L: Phosphoserine phosphatase (L-serine) | H2O + O-Phospho-L-serine => Phosphate + L-Serine + flux forward coupling for R_PSP_L + fwd efficiency PSP_L_enzyme | cytosol | 3.1.3.3 | serB [b4388] | -
THRD_iso1: L-threonine dehydrogenase (iso1) | Nicotinamide adenine dinucleotide + L-Threonine => L-2-Amino-3-oxobutanoate + H+ + Nicotinamide adenine dinucleotide - reduced + flux forward coupling for R_THRD + fwd efficiency THRD_iso1_enzyme | cytosol | 1.1.1.103 | yiaY [b3589] | -
THRD_iso2: L-threonine dehydrogenase (iso2) | Nicotinamide adenine dinucleotide + L-Threonine => L-2-Amino-3-oxobutanoate + H+ + Nicotinamide adenine dinucleotide - reduced + flux forward coupling for R_THRD + fwd efficiency THRD_iso2_enzyme | cytosol | 1.1.1.103 | tdh [b3616] | -
PSP_Lpp_iso1: Phospho-L-serine phosphatase (periplasmic) (iso1) | H2O [periplasm] + O-Phospho-L-serine [periplasm] => Phosphate [periplasm] + L-Serine [periplasm] + flux forward coupling for R_PSP_Lpp [cytosol] + fwd efficiency PSP_Lpp_iso1_enzyme [cytosol] | several | 3.1.3.3 | phoA [b0383] | -
PSP_Lpp_iso2: Phospho-L-serine phosphatase (periplasmic) (iso2) | H2O [periplasm] + O-Phospho-L-serine [periplasm] => Phosphate [periplasm] + L-Serine [periplasm] + flux forward coupling for R_PSP_Lpp [cytosol] + fwd efficiency PSP_Lpp_iso2_enzyme [cytosol] | several | 3.1.3.3 | aphA [b4055] | -

Genes: glyA, kbl, garK, serC, serB, serA, solA, dsdA, ydfG, lhgD, ltaE, thrB, sdaA, sdaB, tdcB, tnaA, tdcG, yiaY, tdh, phoA, aphA